One subsystem of Model Exported from COBRA Toolbox (emilpaulitz/PCM), a genome-scale metabolic model of an organism or community that the file does not name: 7 reactions and 7 genes.

1. galactosylglycerol galactohydrolase, EC 3.2.1.22
   H2O, water + 3-beta-D-Galactosyl-sn-glycerol → Glycerol + D-Galactose  (chloroplast)
   KEGG R01104; MetaNetX MNXR145004
   Note: Evidence and GPR from Uniprot or BRENDA

2. D-galactose 1-epimerase;, EC 5.1.3.3
   D-Galactose ⇌ alpha-D-Galactose  (chloroplast)
   Genes: unknown gene
   KEGG R10619; MetaNetX MNXR113944
   Note: Unclear enzyme, but required to connect metabolism

3. ATP:alpha-D-galactose 1-phosphotransferase, EC 2.7.1.6
   Adenosine 5-triphosphate + H+, proton + alpha-D-Galactose ⇌ Adenosine 5-diphosphate + alpha-D-Galactose 1-phosphate  (chloroplast)
   Genes: Potri.008G102800 or Potri.010G148100
   Rhea 13553, 13554; KEGG R01092; MetaNetX MNXR198785
   Note: Evidence and GPR from Uniprot or BRENDA

4. UDP-glucose:alpha-D-galactose-1-phosphate uridylyltransferase, EC 2.7.7.12
   UDP-Glucose + alpha-D-Galactose 1-phosphate ⇌ UDP-alpha-D-galactose + 2 H+, proton + Glucose 1-phosphate  (chloroplast)
   Rhea 13989, 13990; KEGG R00955; MetaNetX MNXR152269
   Note: Evidence and GPR from Uniprot or BRENDA

5. UTP:alpha-D-galactose-1-phosphate uridylyltransferase, EC 2.7.7.10, 2.7.7.64
   Uridine triphosphate + alpha-D-Galactose 1-phosphate ⇌ Diphosphate, Pyrophosphate + UDP-alpha-D-galactose + H+, proton  (chloroplast)
   Genes: Potri.002G077400 or Potri.005G183200 or Potri.019G034400 or Potri.006G233200
   Rhea 14209, 14210; KEGG R00502; MetaNetX MNXR144933
   Note: Evidence and GPR from Uniprot or BRENDA

6. alpha-D-Glucose 1-phosphate 1,6-phosphomutase, EC 5.4.2.2
   2 H+, proton + Glucose 1-phosphate ⇌ alpha-D-Glucose 6-phosphate  (chloroplast)
   Genes: ATBla_1_5G50610
   Rhea 23536, 23537; KEGG R00959; MetaNetX MNXR145963

7. sucrose glucohydrolase, EC 3.2.1.10, 3.2.1.20, 3.2.1.26, 3.2.1.48
   H2O, water + Sucrose → Glucose + D-Fructose  (chloroplast)
   KEGG R00801; MetaNetX MNXR146419
   Note: Evidence and GPR from Uniprot or BRENDA

Genes: ATBla_1_5G50610, Potri.008G102800, Potri.010G148100, Potri.002G077400, Potri.005G183200, Potri.019G034400, Potri.006G233200

Subsystem: Galactose metabolism